Cofactor and Prosthetic Group Biosynthesis in Escherichia coli str. K-12 substr. MG1655
Subsystem of Ec_iAF1260 (SophiaSantos/biomass_pertubation), a genome-scale metabolic model of Escherichia coli str. K-12 substr. MG1655. It holds 162 reactions and 139 genes.

- ATP + Deamino NAD + Ammonium => AMP + H + NAD+ + Diphosphate in the cytosol. NAD synthase nh3 (EC 6.3.1.5, 6.3.5.1), encoded by nadE.
- H + Nicotinamide adenine dinucleotide reduced + d biotin d sulfoxide => NAD+ + H2O + Biotin in the cytosol. Biotin sulfoxide reductase, encoded by bisC.
- H + d biotin d sulfoxide + Nicotinamide adenine dinucleotide phosphate reduced => NADP+ + H2O + Biotin in the cytosol. Biotin sulfoxide reductase (EC 1.-.-.-), encoded by bisC.
- 4 Methyl 5 2 hydroxyethyl thiazole + ATP => ADP + H + 4 Methyl 5 2 phosphoethyl thiazole in the cytosol. hydroxyethylthiazole kinase (EC 2.7.1.50), encoded by thiM.
- H + 4 Methyl 5 2 phosphoethyl thiazole + 2 Methyl 4 amino 5 hydroxymethylpyrimidine diphosphate => Diphosphate + Thiamin monophosphate in the cytosol. thiamine phosphate diphosphorylase (EC 2.5.1.3), encoded by thiE.
- ATP + Thiamin monophosphate => Thiamine diphosphate + ADP in the cytosol. thiamine phosphate kinase (EC 2.7.4.16), encoded by thiL.
- Thiamine diphosphate + H + 2 Oxoglutarate => CO2 + Succinate semialdehyde thiamin diphosphate anion in the cytosol. 2 oxoglutarate decarboxylase (EC 4.1.1.71), encoded by menD.
- Isochorismate + Succinate semialdehyde thiamin diphosphate anion => 2 Succinyl 6 hydroxy 2 4 cyclohexadiene 1 carboxylate + Thiamine diphosphate + Pyruvate in the cytosol. 2 succinyl 6 hydroxy 2 4 cyclohexadiene 1 carboxylate synthase, encoded by menD.
- 2 Succinyl 6 hydroxy 2 4 cyclohexadiene 1 carboxylate => o Succinylbenzoate + H2O in the cytosol. O succinylbenzoate CoA synthase (EC 4.2.1.113), encoded by menC.
- ATP + o Succinylbenzoate + CoA => AMP + Diphosphate + O Succinylbenzoyl CoA in the cytosol. o succinylbenzoate CoA ligase (EC 6.2.1.26), encoded by menE.
- O Succinylbenzoyl CoA => 1 4 Dihydroxy 2 naphthoate + CoA in the cytosol. naphthoate synthase (EC 4.1.3.36), encoded by menB.
- H + all trans Octaprenyl diphosphate + 1 4 Dihydroxy 2 naphthoate => CO2 + Diphosphate + 2 Demethylmenaquinol 8 in the cytosol. 1 4 dihydroxy 2 naphthoate octaprenyltransferase (EC 2.5.1.74), encoded by menA.
- 2 Demethylmenaquinol 8 + S Adenosyl L methionine => Menaquinol 8 + S Adenosyl L homocysteine + H in the cytosol. S adenosylmethione2 demthylmenaquinole methyltransferase menaquinone 8 (EC 2.1.1.163), encoded by ubiE.
- H + Glyceraldehyde 3 phosphate + Pyruvate => CO2 + 1 deoxy D xylulose 5 phosphate in the cytosol. 1 deoxy D xylulose 5 phosphate synthase (EC 2.2.1.7), encoded by dxs.
- H + Nicotinamide adenine dinucleotide phosphate reduced + 1 deoxy D xylulose 5 phosphate => NADP+ + 2 C methyl D erythritol 4 phosphate in the cytosol. 1 deoxy D xylulose reductoisomerase (EC 1.1.1.267), encoded by dxr.
- H + 2 C methyl D erythritol 4 phosphate + CTP => 4 cytidine 5 diphospho 2 C methyl D erythritol + Diphosphate in the cytosol. 2 C methyl D erythritol 4 phosphate cytidylyltransferase (EC 2.7.7.60), encoded by ispD.
- 4 cytidine 5 diphospho 2 C methyl D erythritol + ATP => 2 phospho 4 cytidine 5 diphospho 2 C methyl D erythritol + ADP + H in the cytosol. 4 cytidine 5 diphospho 2 C methyl D erythritol kinase (EC 2.7.1.148), encoded by ispE.
- 2 phospho 4 cytidine 5 diphospho 2 C methyl D erythritol => CMP + 2 C methyl D erythritol 2 4 cyclodiphosphate in the cytosol. 2 C methyl D erythritol 2 4 cyclodiphosphate synthase (EC 4.6.1.12), encoded by ispF.
- Nicotinamide adenine dinucleotide reduced + 2 C methyl D erythritol 2 4 cyclodiphosphate => NAD+ + 1 hydroxy 2 methyl 2 E butenyl 4 diphosphate + H2O in the cytosol. 2C methyl D erythritol 2 4 cyclodiphosphate dehydratase, encoded by ispG.
- H + Nicotinamide adenine dinucleotide reduced + 1 hydroxy 2 methyl 2 E butenyl 4 diphosphate => NAD+ + Dimethylallyl diphosphate + H2O in the cytosol. 1 hydroxy 2 methyl 2 E butenyl 4 diphosphate reductase dmpp (EC 1.17.1.2), encoded by ispH.
- Isopentenyl diphosphate <=> Dimethylallyl diphosphate in the cytosol. isopentenyl diphosphate D isomerase (EC 5.3.3.2), encoded by idi.
- Isopentenyl diphosphate + Dimethylallyl diphosphate => Diphosphate + Geranyl diphosphate in the cytosol. dimethylallyltranstransferase (EC 2.5.1.1), encoded by ispA.
- Isopentenyl diphosphate + Geranyl diphosphate => Diphosphate + Farnesyl diphosphate in the cytosol. geranyltranstransferase (EC 2.5.1.10), encoded by ispA.
- Farnesyl diphosphate + H2O + Protoheme => Diphosphate + Heme O in the cytosol. Heme O synthase (EC 2.5.1.-), encoded by cyoE.
- 5 Isopentenyl diphosphate + Farnesyl diphosphate => 5 Diphosphate + all trans Octaprenyl diphosphate in the cytosol. Octaprenyl pyrophosphate synthase (EC 2.5.1.90), encoded by ispB.
- 4 Hydroxybenzoate + all trans Octaprenyl diphosphate => 3 Octaprenyl 4 hydroxybenzoate + Diphosphate in the cytosol. Hydroxybenzoate octaprenyltransferase (EC 2.5.1.39), encoded by ubiA.
- 3 Octaprenyl 4 hydroxybenzoate + H => CO2 + 2 Octaprenylphenol in the cytosol. Octaprenyl hydroxybenzoate decarboxylase (EC 4.1.1.98), encoded by ubiD or ubiX.
- 2 Octaprenylphenol + 0.5 O2 => 2 Octaprenyl 6 hydroxyphenol in the cytosol. 2 Octaprenylphenol hydroxylase, encoded by ubiB.
- 2 Octaprenyl 6 hydroxyphenol + S Adenosyl L methionine => S Adenosyl L homocysteine + H + 2 Octaprenyl 6 methoxyphenol in the cytosol. 2 octaprenyl 6 hydroxyphenol methylase (EC 2.1.1.222), encoded by ubiG.
- 0.5 O2 + 2 Octaprenyl 6 methoxyphenol => 2 Octaprenyl 6 methoxy 1 4 benzoquinol in the cytosol. 2 octaprenyl 6 methoxyphenol hydroxylase, encoded by ubiH.
- 2 Octaprenyl 6 methoxy 1 4 benzoquinol + S Adenosyl L methionine => S Adenosyl L homocysteine + H + 2 Octaprenyl 3 methyl 6 methoxy 1 4 benzoquinol in the cytosol. 2 Octaprenyl 6 methoxy benzoquinol methylase (EC 2.1.1.201), encoded by ubiE.
- 0.5 O2 + 2 Octaprenyl 3 methyl 6 methoxy 1 4 benzoquinol => 2 Octaprenyl 3 methyl 5 hydroxy 6 methoxy 1 4 benzoquinol in the cytosol. 2 Octaprenyl 3 methyl 6 methoxy 1 4 benzoquinol hydroxylase, encoded by ubiF.
- 2 Octaprenyl 3 methyl 5 hydroxy 6 methoxy 1 4 benzoquinol + S Adenosyl L methionine => S Adenosyl L homocysteine + H + Ubiquinol 8 in the cytosol. 3 Dimethylubiquinonol 3 methyltransferase (EC 2.1.1.64), encoded by ubiG.
- 2 ATP + NAD+ + 3 H2O + 2 Octaprenyl 3 methyl 6 methoxy 1 4 benzoquinol => 2 ADP + 3 H + Nicotinamide adenine dinucleotide reduced + 2 Octaprenyl 3 methyl 5 hydroxy 6 methoxy 1 4 benzoquinol + 2 Phosphate in the cytosol. 2 Octaprenyl 3 methyl 6 methoxy 1 4 benzoquinol hydroxylase anaerobic, no gene assigned.
- 2 ATP + NAD+ + 3 H2O + 2 Octaprenyl 6 methoxyphenol => 2 ADP + 3 H + Nicotinamide adenine dinucleotide reduced + 2 Octaprenyl 6 methoxy 1 4 benzoquinol + 2 Phosphate in the cytosol. 2 octaprenyl 6 methoxyphenol hydroxylase anaerobic, no gene assigned.
- 2 ATP + NAD+ + 2 Octaprenylphenol + 3 H2O => 2 ADP + 3 H + Nicotinamide adenine dinucleotide reduced + 2 Octaprenyl 6 hydroxyphenol + 2 Phosphate in the cytosol. 2 Octaprenylphenol hydroxylase anaerobic, no gene assigned.
- 8 Isopentenyl diphosphate + Farnesyl diphosphate => Undecaprenyl diphosphate + 8 Diphosphate in the cytosol. Undecaprenyl diphosphate synthase (EC 2.5.1, 2.5.1.31, 2.5.1.), encoded by ispU.
- H + Nicotinamide adenine dinucleotide reduced + 1 hydroxy 2 methyl 2 E butenyl 4 diphosphate => Isopentenyl diphosphate + NAD+ + H2O in the cytosol. 1 hydroxy 2 methyl 2 E butenyl 4 diphosphate reductase ipdp (EC 1.17.1.2), encoded by ispH.
- O Phospho 4 hydroxy L threonine + NAD+ + 1 deoxy D xylulose 5 phosphate => CO2 + H + Nicotinamide adenine dinucleotide reduced + Phosphate + 2 H2O + Pyridoxine 5 phosphate in the cytosol. Pyridoxine 5 phosphate synthase, encoded by pdxA and pdxJ.
- NAD+ + Pyridoxine 5 phosphate => H + Nicotinamide adenine dinucleotide reduced + Pyridoxal 5 phosphate in the cytosol. pyridoxine 5 phosphate oxidase anaerboic, no gene assigned.
- L Alanine + Pyridoxal 5 phosphate => Pyridoxamine 5 phosphate + Pyruvate in the cytosol. alanine transaminase, encoded by ltaE or glyA.
- Pyridoxamine 5 phosphate + H2O => Pyridoxamine + Phosphate in the cytosol. hypothetical enyme (EC 3.1.3.74), no gene assigned.
- ATP + Pyridoxamine => ADP + H + Pyridoxamine 5 phosphate in the cytosol. pyridoxamine kinase (EC 2.7.1.35), encoded by pdxK.
- O2 + Pyridoxamine 5 phosphate + H2O => Hydrogen peroxide + Pyridoxal 5 phosphate + Ammonium in the cytosol. pyridoxamine 5 phosphate oxidase (EC 1.4.3.5), encoded by pdxH.
- Pyridoxal 5 phosphate + D Alanine => Pyridoxamine 5 phosphate + Pyruvate in the cytosol. D alanine transaminase, encoded by glyA or ltaE.
- Pyridoxal 5 phosphate + H2O => Phosphate + Pyridoxal in the cytosol. Pyridoxal 5 phosphate phosphatase (EC 3.1.3.74), no gene assigned.
- ATP + Pyridoxal => ADP + H + Pyridoxal 5 phosphate in the cytosol. pyridoxal kinase (EC 2.7.1.35), encoded by pdxK or pdxY.
- O2 + Pyridoxine 5 phosphate => Hydrogen peroxide + Pyridoxal 5 phosphate in the cytosol. pyridoxine 5 phosphate oxidase (EC 1.4.3.5), encoded by pdxH.
- H2O + Pyridoxine 5 phosphate => Phosphate + Pyridoxine in the cytosol. Pyridoxine 5 phosphate phosphatase (EC 3.1.3.74), no gene assigned.
- ATP + Pyridoxine => ADP + H + Pyridoxine 5 phosphate in the cytosol. pyridoxine kinase (EC 2.7.1.35), encoded by pdxK.
- ATP + L Cysteine + L Tyrosine + 1 deoxy D xylulose 5 phosphate => CO2 + L Alanine + AMP + H + Diphosphate + 4 Hydroxy benzyl alcohol + 4 Methyl 5 2 phosphoethyl thiazole + H2O in the cytosol. thiazole phosphate synthesis, encoded by (((iscS and thiF) and (thiH and thiG)) and thiI) and thiS.
- L Alanine + H + Pimeloyl CoA <=> CO2 + CoA + 8 Amino 7 oxononanoate in the cytosol. 8 amino 7 oxononanoate synthase (EC 2.3.1.47), encoded by bioF.
- 8 Amino 7 oxononanoate + S Adenosyl L methionine <=> S Adenosyl 4 methylthio 2 oxobutanoate + 7 8 Diaminononanoate in the cytosol. adenosylmethionine 8 amino 7 oxononanoate transaminase (EC 2.6.1.62), encoded by bioA.
- CO2 + ATP + 7 8 Diaminononanoate => ADP + 3 H + Phosphate + Dethiobiotin in the cytosol. dethiobiotin synthase (EC 6.3.3.3), encoded by bioD.
- Dethiobiotin + S Adenosyl L methionine + Sulfur S => H + L Methionine + 5 Deoxyadenosine + Biotin in the cytosol. Biotin synthase (EC 2.8.1.6), encoded by bioB.
- 5 Deoxyadenosine + H2O => 5 deoxyribose + Adenine in the cytosol. 5 deoxyadenosine nuclosidase, encoded by mtn.
- Thiamine diphosphate + H2O => H + Phosphate + Thiamin monophosphate in the cytosol. thiamin pyrophosphatase (EC 3.6.1, 3.6.1.-, 3.6.1.15), encoded by nudJ.
- ATP + NAD+ => NADP+ + ADP + H in the cytosol. NAD kinase (EC 2.7.1.23), encoded by nadK.
- NAD+ + H2O => ADPribose + H + Nicotinamide in the cytosol. NAD nucleosidase (EC 3.2.2.5, 3.2.2.6, 3.5.1.-), no gene assigned.
- Nicotinamide + H2O => Nicotinate + Ammonium in the cytosol. nicotinamidase (EC 3.5.1.19), encoded by pncA.
- ATP + Nicotinate + 5 Phospho alpha D ribose 1 diphosphate + H2O => ADP + Diphosphate + Phosphate + Nicotinate D ribonucleotide in the cytosol. nicotinic acid mononucleotide pyrophosphorylase (EC 6.3.4.21), encoded by pncB.
- Nicotinate D ribonucleotide + 5 6 Dimethylbenzimidazole => N1 5 Phospho alpha D ribosyl 5 6 dimethylbenzimidazole + H + Nicotinate in the cytosol. Nicotinate nucleotide dimethylbenzimidazole phosphoribosyltransferase (EC 2.4.2.21), encoded by cobT.
- N1 5 Phospho alpha D ribosyl 5 6 dimethylbenzimidazole + H2O => Phosphate + N1 alpha D ribosyl 5 6 dimethylbenzimidazole in the cytosol. alpha ribazole 5 phosphate phosphatase (EC 3.1.3.73), encoded by cobC.
- N1 alpha D ribosyl 5 6 dimethylbenzimidazole + Adenosine GDP cobinamide => GMP + H + Adenosylcobalamin in the cytosol. Adenosylcobalamin 5 phosphate synthase (EC 2.7.8.26), encoded by cobS.
- ATP + H + Cob I alamin <=> Inorganic triphosphate + Adenosylcobalamin in the cytosol. cob I alamin adenosyltransferase (EC 2.5.1.17), encoded by btuR.
- ATP + H + Cobinamide <=> Inorganic triphosphate + Adenosyl cobinamide in the cytosol. Cobinamide adenyltransferase (EC 2.5.1.17), encoded by btuR.
- ATP + Adenosyl cobinamide => ADP + Adenosyl cobinamide phosphate + H in the cytosol. Adenosyl cobinamide kinase (EC 2.7.1.156), encoded by cobU.
- Adenosyl cobinamide phosphate + H + GTP => Diphosphate + Adenosine GDP cobinamide in the cytosol. Adenosyl cobinamide phosphate guanyltransferase (EC 2.7.7.62), encoded by cobU.
- NADP+ + H2O => NAD+ + Phosphate in the cytosol. NADP phosphatase (EC 3.1.3.-, 3.1.3.1, 3.1.3.2), no gene assigned.
- ATP + Thiamin => ADP + H + Thiamin monophosphate in the cytosol. thiamine kinase (EC 2.7.1.89), encoded by thiK.
- ATP + GTP => AMP + Guanosine 3 diphosphate 5 triphosphate + H in the cytosol. GTP diphosphokinase (EC 2.7.6.5), encoded by relA.
- Guanosine 3 diphosphate 5 triphosphate + H2O => H + Phosphate + Guanosine 3 5 bis diphosphate in the cytosol. guanosine 5 triphosphate 3 diphosphate diphosphatase (EC 3.6.1.11, 3.6.1.40), encoded by gpp.
- Guanosine 3 5 bis diphosphate + H2O => Diphosphate + GDP in the cytosol. guanosine 3 5 bis diphosphate 3 diphosphatase (EC 3.1.7.2), encoded by spoT.
- chorismate => 4 Hydroxybenzoate + Pyruvate in the cytosol. Chorismate pyruvate lyase (EC 4.1.3.40), encoded by ubiC.
- NAD+ + H2O => NMN + AMP + 2 H in the cytosol. NAD diphosphatase (EC 3.6.1.22, 3.6.1.9), encoded by ligA or nudC.
- NMN + H2O => H + Nicotinamide + alpha D Ribose 5 phosphate in the cytosol. NMN nucleosidase (EC 3.2.2.14), no gene assigned.
- NMN + H2O => Nicotinate D ribonucleotide + Ammonium in the cytosol. nicotinamide nucleotide amidase (EC 3.5.1.42), no gene assigned.
- NMN + ATP + H => NAD+ + Diphosphate in the cytosol. nicotinamide nucleotide adenylyltransferase (EC 2.7.7.1, 2.7.7.18), encoded by nadD or nadR.
- L Glutamine + chorismate => L Glutamate + 4 amino 4 deoxychorismate in the cytosol. 4 amino 4 deoxychorismate synthase (EC 2.6.1.85), encoded by pabA and pabB.
- 4 amino 4 deoxychorismate => H + 4 Aminobenzoate + Pyruvate in the cytosol. 4 aminobenzoate synthase (EC 4.1.3.38), encoded by pabC.
- 6 hydroxymethyl dihydropterin pyrophosphate + 4 Aminobenzoate => Diphosphate + Dihydropteroate in the cytosol. dihydropteroate synthase (EC 2.5.1.15), encoded by folP.
- ATP + L Glutamate + Dihydropteroate => ADP + H + 7 8 Dihydrofolate + Phosphate in the cytosol. dihydrofolate synthase (EC 6.3.2.12, 6.3.2.17), encoded by folC.
- H + 7 8 Dihydrofolate + Nicotinamide adenine dinucleotide phosphate reduced <=> NADP+ + 5 6 7 8 Tetrahydrofolate in the cytosol. dihydrofolate reductase (EC 1.5.1.3), encoded by folM or folA.
- ATP + tRNA Glu R + L Glutamate => AMP + Diphosphate + L Glutamyl tRNA Glu in the cytosol. Glutamyl tRNA synthetase (EC 6.1.1, 6.1.1.17, 6.1.1.24), encoded by gltX.
- H + L Glutamyl tRNA Glu + Nicotinamide adenine dinucleotide phosphate reduced => NADP+ + tRNA Glu R + L Glutamate 1 semialdehyde in the cytosol. glutamyl tRNA reductase (EC 1.2.1.70), encoded by hemA.
- L Glutamate 1 semialdehyde <=> 5 Amino 4 oxopentanoate in the cytosol. glutamate 1 semialdehyde aminotransferase (EC 5.4.3.8), encoded by hemL.
- 2 5 Amino 4 oxopentanoate => H + Porphobilinogen + 2 H2O in the cytosol. porphobilinogen synthase (EC 4.2.1.24), encoded by hemB.
- 4 Porphobilinogen + H2O => Hydroxymethylbilane + 4 Ammonium in the cytosol. hydroxymethylbilane synthase (EC 2.5.1.61, 4.3.1.8), encoded by hemC.
- Hydroxymethylbilane => Uroporphyrinogen III + H2O in the cytosol. uroporphyrinogen III synthase (EC 4.2.1.75), encoded by hemD.
- Uroporphyrinogen III + 2 S Adenosyl L methionine => 2 S Adenosyl L homocysteine + H + dihydrosirohydrochlorin in the cytosol. uroporphyrinogen methyltransferase (EC 2.1.1.107), encoded by hemX or cysG.
- NAD+ + dihydrosirohydrochlorin => H + Nicotinamide adenine dinucleotide reduced + sirohydrochlorin in the cytosol. sirohydrochlorin dehydrogenase NAD (EC 1.3.1.76), encoded by cysG.
- Fe2 + sirohydrochlorin => 3 H + Siroheme in the cytosol. sirohydrochlorin ferrochetalase (EC 4.99.1.4), encoded by cysG.
- 4 H + Uroporphyrinogen III => 4 CO2 + Coproporphyrinogen III in the cytosol. uroporphyrinogen decarboxylase uroporphyrinogen III (EC 4.1.1.37), encoded by hemE.
- Coproporphyrinogen III + 2 H + O2 => 2 CO2 + Protoporphyrinogen IX + 2 H2O in the cytosol. coproporphyrinogen oxidase O2 required (EC 1.3.3.3), encoded by hemF.
- Protoporphyrinogen IX + 3 Fumarate => Protoporphyrin + 3 Succinate in the cytosol. protoporphyrinogen oxidase anaerobic (EC 1.3.3.4), encoded by hemG.
- Protoporphyrin + Fe2 => 2 H + Protoheme in the cytosol. Ferrochelatase (EC 4.99.1.1), encoded by hemH.
- Protoporphyrinogen IX + 1.5 O2 => Protoporphyrin + 3 H2O in the cytosol. protoporphyrinogen oxidase aerobic (EC 1.3.3.4), encoded by hemG.
- Coproporphyrinogen III + 2 S Adenosyl L methionine => 2 CO2 + Protoporphyrinogen IX + 2 L Methionine + 2 5 Deoxyadenosine in the cytosol. Oxygen Independent coproporphyrinogen III oxidase (EC 1.3.98.3, 1.3.99.22), encoded by hemN.
- ATP + L Cysteine + L Glutamate => ADP + H + Phosphate + gamma L Glutamyl L cysteine in the cytosol. gamma glutamylcysteine synthetase (EC 6.3.2.2), encoded by gshA.
- Glycine + ATP + gamma L Glutamyl L cysteine => ADP + H + Reduced glutathione + Phosphate in the cytosol. glutathione synthetase (EC 6.3.2.3), encoded by gshB.
- Reduced glutathione + Formaldehyde <=> hydroxymethylglutathione in the cytosol. formaldehyde glutathione ligase spontaneous (EC 4.4.1.22), spontaneous (no gene).
- NAD+ + hydroxymethylglutathione <=> H + Nicotinamide adenine dinucleotide reduced + S Formylglutathione in the cytosol. formaldehyde dehydrogenase (EC 1.1.1, 1.1.1.284), encoded by frmA.
- H2O + S Formylglutathione => H + Reduced glutathione + Formate in the cytosol. S Formylglutathione hydralase (EC 3.1.2.12), encoded by frmB or yeiG.
- H + Nicotinamide adenine dinucleotide phosphate reduced + Oxidized glutathione <=> NADP+ + 2 Reduced glutathione in the cytosol. glutathione oxidoreductase (EC 1.8.1.7), encoded by gor.
- 2 Oxo 3 hydroxy 4 phosphobutanoate + L Glutamate <=> O Phospho 4 hydroxy L threonine + 2 Oxoglutarate in the cytosol. O Phospho 4 hydroxy L threonine2 oxoglutarate aminotransferase (EC 2.6.1.52), encoded by serC.
- O Phospho 4 hydroxy L threonine + H2O => 4 Hydroxy L threonine + Phosphate in the cytosol. 4 Hydroxy L threonine synthase (EC 4.2.3, 4.2.3.1), encoded by thrC.
- GTP + H2O => H + 2 Amino 4 hydroxy 6 erythro 1 2 3 trihydroxypropyl dihydropteridine triphosphate + Formate in the cytosol. GTP cyclohydrolase I (EC 3.5.4.16), encoded by folE.
- 2 Amino 4 hydroxy 6 erythro 1 2 3 trihydroxypropyl dihydropteridine triphosphate + H2O => H + Diphosphate + Dihydroneopterin monophosphate in the cytosol. Dihydroneopterin triphosphate pyrophosphatase (EC 3.6.1.67), encoded by nudB or mutT.
- Dihydroneopterin monophosphate + H2O => Dihydroneopterin + Phosphate in the cytosol. Dihydroneopterin monophosphate dephosphorylase (EC 3.6.1, 3.6.1.-), no gene assigned.
- Dihydroneopterin => Glycolaldehyde + 6 hydroxymethyl dihydropterin in the cytosol. dihydroneopterin aldolase, encoded by folB.
- ATP + 6 hydroxymethyl dihydropterin => AMP + H + 6 hydroxymethyl dihydropterin pyrophosphate in the cytosol. 6 hydroxymethyl dihydropterin pyrophosphokinase (EC 2.7.6.3), encoded by folK.
- 2 Amino 4 hydroxy 6 erythro 1 2 3 trihydroxypropyl dihydropteridine triphosphate <=> dihydromonapterin triphosphate in the cytosol. dihydroneopterin triphosphate 2 epimerase (EC 5.1.99.), encoded by folX.
- FADH2 + 2 Fe3 => 2 H + FAD + 2 Fe2 in the cytosol. Fe III reduction, encoded by fre.
- D Ribulose 5 phosphate => H + Formate + 3 4 dihydroxy 2 butanone 4 phosphate in the cytosol. 3 4 Dihydroxy 2 butanone 4 phosphate synthase (EC 4.1.99.12), encoded by ribB.
- 3 4 dihydroxy 2 butanone 4 phosphate + 4 1 D Ribitylamino 5 aminouracil => Phosphate + 6 7 Dimethyl 8 1 D ribityl lumazine + 2 H2O in the cytosol. riboflavin synthase (EC 2.5.1.78, 2.5.1.9), encoded by ribC.
- 2 6 7 Dimethyl 8 1 D ribityl lumazine => Riboflavin + 4 1 D Ribitylamino 5 aminouracil in the cytosol. riboflavin synthase (EC 2.5.1.9), encoded by ribE.
- ATP + Riboflavin => ADP + H + FMN in the cytosol. riboflavin kinase (EC 2.7.1.26), encoded by ribF.
- H + Nicotinamide adenine dinucleotide phosphate reduced + FMN => NADP+ + Reduced FMN in the cytosol. FMN reductase (EC 1.5.1.-, 1.5.1.38, 1.5.1.39), encoded by (ssuE or (cysI and cysJ)) or fre.
- ATP + H + FMN => Diphosphate + FAD in the cytosol. FMN adenylyltransferase (EC 2.7.7.2), encoded by ribF.
- H + Nicotinamide adenine dinucleotide reduced + FMN => NAD+ + Reduced FMN in the cytosol. FMN reductase (EC 1.5.1.-, 1.5.1.36, 1.5.1.39), encoded by ssuE or fre.
- H + Riboflavin + Nicotinamide adenine dinucleotide phosphate reduced => NADP+ + Reduced riboflavin in the cytosol. flavin reductase (EC 1.5.1.30, 1.5.1.41), encoded by (cysI and cysJ) or fre.
- H + Nicotinamide adenine dinucleotide reduced + Riboflavin => NAD+ + Reduced riboflavin in the cytosol. flavin reductase NAD (EC 1.5.1.36, 1.5.1.41), encoded by fre.
- chorismate => Isochorismate in the cytosol. Isochorismate Synthase, encoded by entC.
- Isochorismate + H2O => 2 3 Dihydro 2 3 dihydroxybenzoate + Pyruvate in the cytosol. isochorismatase (EC 3.3.2.1), encoded by entB.
- 2 3 Dihydro 2 3 dihydroxybenzoate + NAD+ <=> 2 3 Dihydroxybenzoate + H + Nicotinamide adenine dinucleotide reduced in the cytosol. 2 3 dihydro 2 3 dihydroxybenzoate dehydrogenase (EC 1.3.1.28), encoded by entA.
- 2 3 Dihydroxybenzoate + ATP + H => Diphosphate + 2 3 Dihydroxybenzoyl adenylate in the cytosol. 2 3 dihydroxybenzoate adenylate synthase (EC 2.7.7.58), encoded by entE.
- 3 2 3 Dihydroxybenzoyl adenylate + 3 L seryl AMP => 6 AMP + 9 H + Enterochelin in the cytosol. enterochelin synthase, encoded by entD.
- chorismate <=> Isochorismate in the cytosol. isochorismate synthase (EC 5.4.4.2), encoded by menF.
- Reduced glutathione + H2O => Cys Gly + L Glutamate in the periplasm. glutathione hydralase periplasmic (EC 3.4.19, 3.4.19.13), encoded by ggt.
- GTP + 3 H2O => 2 5 Diamino 6 ribosylamino 4 3H pyrimidinone 5 phosphate + 2 H + Diphosphate + Formate in the cytosol. GTP cyclohydrolase II 25drapp (EC 3.5.4.25), encoded by ribA.
- 2 5 Diamino 6 ribosylamino 4 3H pyrimidinone 5 phosphate + H + H2O => 5 Amino 6 5 phosphoribosylamino uracil + Ammonium in the cytosol. diaminohydroxyphosphoribosylaminopryrimidine deaminase 25drapp (EC 3.5.4.26), encoded by ribD.
- 5 Amino 6 5 phosphoribosylamino uracil + H + Nicotinamide adenine dinucleotide phosphate reduced => NADP+ + 5 Amino 6 5 phosphoribitylamino uracil in the cytosol. 5 amino 6 5 phosphoribosylamino uracil reductase (EC 1.1.1.193), encoded by ribD.
- 5 Amino 6 5 phosphoribitylamino uracil + H2O => Phosphate + 4 1 D Ribitylamino 5 aminouracil in the cytosol. pyrimidine phosphatase (EC 3.1.3.-, 3.1.3.104), no gene assigned.
- apoprotein acyl carrier protein RHO + CoA => H + Adenosine 3 5 bisphosphate + acyl carrier protein in the cytosol. acyl carrier protein synthase (EC 2.7.8.7), encoded by acpS or acpT.
- 5 amino 1 5 phospho D ribosyl imidazole + NAD+ + H2O => 3 H + Nicotinamide adenine dinucleotide reduced + 4 Amino 2 methyl 5 phosphomethylpyrimidine + 2 Formate in the cytosol. 4 amino 2 methyl 5 phosphomethylpyrimidine synthetase, encoded by thiC.
- ATP + 4 Amino 2 methyl 5 phosphomethylpyrimidine => ADP + 2 Methyl 4 amino 5 hydroxymethylpyrimidine diphosphate in the cytosol. phosphomethylpyrimidine kinase (EC 2.7.4.7), encoded by thiD.
- 2 Methyl 4 amino 5 hydroxymethylpyrimidine diphosphate + H2O => H + 4 Amino 2 methyl 5 phosphomethylpyrimidine + Phosphate in the cytosol. 2 Methyl 4 amino 5 hydroxymethylpyrimidine diphosphatase, encoded by cof or nudJ.
- H + L Aspartate => beta Alanine + CO2 in the cytosol. aspartate 1 decarboxylase (EC 4.1.1.11, 4.1.1.15), encoded by panD.
- beta Alanine + R Pantoate + ATP => AMP + H + Diphosphate + R Pantothenate in the cytosol. pantothenate synthase (EC 6.3.2.1), encoded by panC.
- ATP + R Pantothenate => ADP + H + D 4 Phosphopantothenate in the cytosol. pantothenate kinase (EC 2.7.1.33), encoded by coaA.
- D 4 Phosphopantothenate + L Cysteine + CTP => N R 4 Phosphopantothenoyl L cysteine + CMP + H + Diphosphate in the cytosol. phosphopantothenate cysteine ligase (EC 6.3.2.5), encoded by dfp.
- N R 4 Phosphopantothenoyl L cysteine + H => CO2 + Pantetheine 4 phosphate in the cytosol. phosphopantothenoylcysteine decarboxylase (EC 4.1.1.36), encoded by dfp.
- Pantetheine 4 phosphate + ATP + H => Diphosphate + Dephospho CoA in the cytosol. pantetheine phosphate adenylyltransferase (EC 2.7.7.3), encoded by coaD.
- ATP + Dephospho CoA => ADP + H + CoA in the cytosol. dephospho CoA kinase (EC 2.7.1.24), encoded by coaE.
- ATP + Dephospho CoA => 2 5 triphosphoribosyl 3 dephospho CoA + Adenine in the cytosol. triphosphoribosyl dephospho CoA synthase (EC 2.4.2.52), encoded by citG.
- ATP + GDP => AMP + H + Guanosine 3 5 bis diphosphate in the cytosol. GDP diphosphokinase (EC 2.7.6.5), encoded by relA or spoT.
- Fumarate + L Aspartate => H + Iminoaspartate + Succinate in the cytosol. L aspartate oxidase (EC 1.5.99), encoded by nadB.
- Dihydroxyacetone phosphate + Iminoaspartate => Phosphate + Quinolinate + 2 H2O in the cytosol. quinolinate synthase (EC 2.5.1.72), encoded by nadA.
- 2 H + Quinolinate + 5 Phospho alpha D ribose 1 diphosphate => CO2 + Diphosphate + Nicotinate D ribonucleotide in the cytosol. nicotinate nucleotide diphosphorylase carboxylating (EC 2.4.2.19), encoded by nadC.
- Menaquinone 8 + L Aspartate => Menaquinol 8 + H + Iminoaspartate in the cytosol. L aspartate oxidase, encoded by nadB.
- Ubiquinone 8 + L Aspartate => H + Iminoaspartate + Ubiquinol 8 in the cytosol. L aspartate oxidase, encoded by nadB.
- O2 + L Aspartate => Hydrogen peroxide + H + Iminoaspartate in the cytosol. L aspartate oxidase (EC 1.4.3.16), encoded by nadB.
- NAD+ + D Erythrose 4 phosphate + H2O <=> 4 Phospho D erythronate + 2 H + Nicotinamide adenine dinucleotide reduced in the cytosol. Erythrose 4 phosphate dehydrogenase (EC 1.2.1.72), encoded by epd.
- 4 Phospho D erythronate + NAD+ <=> H + 2 Oxo 3 hydroxy 4 phosphobutanoate + Nicotinamide adenine dinucleotide reduced in the cytosol. Erythronate 4 phosphate 4per dehydrogenase (EC 1.1.1.290), encoded by pdxB.
- H + FAD + Nicotinamide adenine dinucleotide phosphate reduced => NADP+ + FADH2 in the cytosol. FAD reductase (EC 1.5.1.30, 1.5.1.45), encoded by cysI and cysJ.
- ATP + 4 Amino 5 hydroxymethyl 2 methylpyrimidine => ADP + H + 4 Amino 2 methyl 5 phosphomethylpyrimidine in the cytosol. hydroxymethylpyrimidine kinase ATP (EC 2.7.1.49), encoded by thiD or pdxK.
- 2 3 dihydroxybenzoylserine + H2O => 2 3 Dihydroxybenzoate + L Serine in the cytosol. 2 3 dihydroxybenzoylserine hydrolase, no gene assigned.
- ATP + H + L Serine <=> Diphosphate + L seryl AMP in the cytosol. L seryl adenylate synthase, encoded by entF.
- H2O + 5 10 Methylenetetrahydrofolate + 3 Methyl 2 oxobutanoate => 2 Dehydropantoate + 5 6 7 8 Tetrahydrofolate in the cytosol. 3 methyl 2 oxobutanoate hydroxymethyltransferase (EC 2.1.2.11), encoded by panB.
- 2 Dehydropantoate + H + Nicotinamide adenine dinucleotide phosphate reduced => NADP+ + R Pantoate in the cytosol. 2 dehydropantoate 2 reductase (EC 1.1.1.169), encoded by panE or ilvC.
- 1 deoxy D xylulose + ATP => ADP + H + 1 deoxy D xylulose 5 phosphate in the cytosol. 1 Deoxy D xylulose kinase (EC 2.7.1), encoded by xylB.
- H + Nicotinamide adenine dinucleotide reduced + FAD => NAD+ + FADH2 in the cytosol. FAD reductase (EC 1.5.1.36, 1.5.1.37, 1.5.1.45), encoded by fre.

Genes: panC, dxr, ispE, menD, ribD, coaD, cysG, nudB, mutT, gltX, hemA, ispG, gpp, ubiF, pncA, nadE, bisC, thiM, ubiB, menE, menC, thiL, gshB, hemF, dxs, hemN, ispD, entD, hemH, dfp, ssuE, cysI, cysJ, fre, folX, cobT, nadK, hemD, hemX, pdxH, ispH, ubiH, hemE, frmA, btuR, coaE, folC, folM, folA, hemG, cyoE, entE, entA, ltaE, glyA, nudJ, ispF, cof, nadA, gshA, thiK, ribF, folP, panE, ilvC, nadC, relA, ubiC, pncB, spoT, bioF, ligA, nudC, pabA, pabB, pabC, folE, frmB, yeiG, coaA, ispA, bioB, ubiG, serC, ribC, ribE, entF, ribB, entC, idi, ispB, ggt, folK, bioD, ribA, ubiD, ubiX, hemL, pdxK, citG, thiE, acpS, acpT, thiC, panD, pdxY, cobS, nadB, thiD, bioA, menA, cobU, pdxB, epd, hemB, nadD, nadR, pdxA, pdxJ, iscS, thiF, thiH, thiG, thiI, thiS, gor, ispU, panB, cobC, hemC, menB, thrC, xylB, ubiE, ubiA, folB, entB, menF, mtn